Butanoate metabolism in Saccharomyces cerevisiae S288C
Subsystem of The Consensus Genome-Scale Metabolic Model of Yeast (hongzhonglu/digital_cell_course), a genome-scale metabolic model of Saccharomyces cerevisiae S288C. It holds 4 reactions and 5 genes.

- (R,R)-2,3-butanediol + NAD <=> (R)-acetoin + H+ + NADH in the cytoplasm. (R,R)-butanediol dehydrogenase (EC 1.1.1.4), encoded by BDH1 [YAL060W].
- 2 acetaldehyde => (R)-acetoin in the cytoplasm. acetaldehyde condensation (EC 4.1.1.-, 4.1.1.1, 4.1.1.43, 4.1.1.74), encoded by PDC6 [YGR087C] or PDC1 [YLR044C] or PDC5 [YLR134W]. PMID 12902239.
- ATP + CoA + acetoacetate => acetoacetyl-CoA + AMP + diphosphate in the cytoplasm. Acetoacetate:CoA ligase (AMP-forming) (EC 6.2.1.16), no gene assigned. added after the Biolog update (PR #149); rhea:16117;acetoacetate_C Source
- NAD + meso-2,3-butanediol <=> H+ + NADH + acetoin in the cytoplasm. meso-2,3-butanediol dehydrogenase (EC 1.1.1.-), encoded by BDH2 [YAL061W] or BDH1 [YAL060W]. New rxns from databases curation (PR #304)

Genes: BDH1, PDC6, PDC1, PDC5, BDH2